Pantothenate and coa biosynthesis in Saccharomyces cerevisiae S288C
Subsystem of Model Exported from COBRA Toolbox (hongzhonglu/yeast_GEM_multi_omics_analysis), a genome-scale metabolic model of Saccharomyces cerevisiae S288C. It holds 10 reactions and 10 genes.

1. 2-dehydropantoate 2-reductase
   2-dehydropantoate + H+ + NADPH -> (R)-pantoate + NADP(+)  (cytoplasm)
   Genes: PAN5 [YHR063C]

2. pantothenate synthase
   (R)-pantoate + ATP + beta-alanine -> (R)-pantothenate + AMP + diphosphate + H+  (cytoplasm)
   Genes: PAN6 [YIL145C]

3. pantothenate kinase
   (R)-pantothenate + ATP -> (R)-4'-phosphopantothenic acid + ADP + H+  (cytoplasm)
   Genes: CAB1 [YDR531W]

4. phosphopantothenate-cysteine ligase
   (R)-4'-phosphopantothenic acid + CTP + L-cysteine -> CMP + diphosphate + H+ + N-[(R)-4-phosphonopantothenoyl]-L-cysteine  (cytoplasm)
   Genes: CAB2 [YIL083C]

5. phosphopantothenoylcysteine decarboxylase
   H+ + N-[(R)-4-phosphonopantothenoyl]-L-cysteine -> CO2 + pantetheine 4'-phosphate  (cytoplasm)
   Genes: CAB3 [YKL088W] and SIS2 [YKR072C] and VHS3 [YOR054C]

6. pantetheine-phosphate adenylyltransferase
   ATP + H+ + pantetheine 4'-phosphate -> 3'-dephospho-CoA + diphosphate  (cytoplasm)
   Genes: CAB4 [YGR277C]

7. dephospho-CoA kinase
   3'-dephospho-CoA + ATP -> ADP + CoA + H+  (cytoplasm)
   Genes: CAB5 [YDR196C]

8. 3-methyl-2-oxobutanoate hydroxymethyltransferase
   3-methyl-2-oxobutanoate + 5,10-methylenetetrahydrofolate + H2O -> 2-dehydropantoate + THF  (cytoplasm)
   Genes: ECM31 [YBR176W]

9. panthetheine-phosphate adenylyltransferase
   ATP + H+ + pantetheine 4'-phosphate -> 3'-dephospho-CoA + diphosphate  (cytoplasm)

10. dephospho-CoA kinase
   3'-dephospho-CoA + ATP -> ADP + CoA + H+  (cytoplasm)
   Genes: CAB5 [YDR196C]